AGORA2 Anaerostipes caccae DSM 14662: Glycerophospholipid metabolism (part 2 of 2)
Organism: Anaerostipes caccae DSM 14662
153 reactions and 29 genes.

76. Glycerol Kinase (GLYK), EC 2.7.1.30
   ATP + Glycerol => ADP + Glycerol 3-phosphate + H+  (cytosol)
   Genes: 411490.6.peg.1925

77. glycerol-3-phosphate acyltransferase (C12:0) (G3PAT120), EC 2.3.1.15
   Dodecanoyl-ACP (n-C12:0ACP) + Glycerol 3-phosphate => 1-acyl-sn-glycerol 3-phosphate(2-) + acyl carrier protein  (cytosol)
   Genes: 411490.6.peg.1886 and 411490.6.peg.424

78. 1-tetradecanoyl-sn-glycerol 3-phosphate O-acyltransferase (n-C12:0) (AGPAT120), EC 2.3.1.51
   1-acyl-sn-glycerol 3-phosphate(2-) + Dodecanoyl-ACP (n-C12:0ACP) => acyl carrier protein + 1,2-didodecanoyl-sn-glycerol 3-phosphate  (cytosol)
   Genes: 411490.6.peg.2896 or 411490.6.peg.3108

79. CDP-diacylglycerol synthetase (n-C12:0) (DASYN120), EC 2.7.7.41
   CTP + H+ + 1,2-didodecanoyl-sn-glycerol 3-phosphate => CDP-1,2-didodecanoylglycerol + Diphosphate  (cytosol)
   Genes: 411490.6.peg.1494

80. Phosphatidylglycerol synthase (n-C12:0) (PGSA120), EC 2.7.8.5
   CDP-1,2-didodecanoylglycerol + Glycerol 3-phosphate => CMP + H+ + Phosphatidylglycerophosphate (didodecanoyl, n-C12:0)  (cytosol)
   Genes: 411490.6.peg.1448 or 411490.6.peg.3359

81. Phosphatidylserine syntase (n-C12:0) (PSSA120), EC 2.7.8.8
   CDP-1,2-didodecanoylglycerol + L-serine => CMP + H+ + phosphatidylserine (didodecanoyl, n-C12:0)  (cytosol)
   Genes: 411490.6.peg.2533

82. Phosphatidylserine decarboxylase (n-C12:0) (PSD120), EC 4.1.1.65
   H+ + phosphatidylserine (didodecanoyl, n-C12:0) => CO2 + phosphatidylethanolamine (didodecanoyl, n-C12:0)  (cytosol)
   Genes: 411490.6.peg.2532

83. Lysophospholipase L1 (2-acylglycerophosphotidate, n-C12:0) (LPLIPAL1A120), EC 3.1.1.5
   1-acyl-sn-glycerol 3-phosphate(2-) + H2O => laurate + Glycerol 3-phosphate + H+  (cytosol)
   Genes: 411490.6.peg.226 or 411490.6.peg.621

84. glycerol-3-phosphate acyltransferase (C14:0) (G3PAT140), EC 2.3.1.15
   Glycerol 3-phosphate + Myristoyl-ACP (n-C14:0ACP) => 1-tetradecanoyl-sn-glycerol 3-phosphate + acyl carrier protein  (cytosol)
   Genes: 411490.6.peg.1886 and 411490.6.peg.424

85. 1-tetradecanoyl-sn-glycerol 3-phosphate O-acyltransferase (n-C14:0) (AGPAT140), EC 2.3.1.51
   1-tetradecanoyl-sn-glycerol 3-phosphate + Myristoyl-ACP (n-C14:0ACP) => acyl carrier protein + 1,2-ditetradecanoyl-sn-glycerol 3-phosphate  (cytosol)
   Genes: 411490.6.peg.2896 or 411490.6.peg.3108

86. Lysophospholipase L1 (2-acylglycerophosphotidate, n-C14:0) (LPLIPAL1A140), EC 3.1.1.5
   1-tetradecanoyl-sn-glycerol 3-phosphate + H2O => Glycerol 3-phosphate + H+ + tetradecanoate (n-C14:0)  (cytosol)
   Genes: 411490.6.peg.226 or 411490.6.peg.621

87. glycerol-3-phosphate acyltransferase (C14:1) (G3PAT141), EC 2.3.1.15
   Glycerol 3-phosphate + cis-tetradec-7-enoyl-[acyl-carrier protein] (n-C14:1) => 1-tetradec-7-enoyl-sn-glycerol 3-phosphate + acyl carrier protein  (cytosol)
   Genes: 411490.6.peg.1886 and 411490.6.peg.424

88. 1-tetradec-7-enoyl-sn-glycerol 3-phosphate O-acyltransferase (n-C14:1) (AGPAT141), EC 2.3.1.51
   1-tetradec-7-enoyl-sn-glycerol 3-phosphate + cis-tetradec-7-enoyl-[acyl-carrier protein] (n-C14:1) => acyl carrier protein + 1,2-ditetradec-7-enoyl-sn-glycerol 3-phosphate  (cytosol)
   Genes: 411490.6.peg.2896 or 411490.6.peg.3108

89. CDP-diacylglycerol synthetase (n-C14:1) (DASYN141), EC 2.7.7.41
   CTP + H+ + 1,2-ditetradec-7-enoyl-sn-glycerol 3-phosphate => CDP-1,2-ditetradec-7-enoylglycerol + Diphosphate  (cytosol)
   Genes: 411490.6.peg.1494

90. Phosphatidylglycerol synthase (n-C14:1) (PGSA141), EC 2.7.8.5
   CDP-1,2-ditetradec-7-enoylglycerol + Glycerol 3-phosphate => CMP + H+ + Phosphatidylglycerophosphate (ditetradec-7-enoyl, n-C14:1)  (cytosol)
   Genes: 411490.6.peg.1448 or 411490.6.peg.3359

91. Phosphatidylserine syntase (n-C14:1) (PSSA141), EC 2.7.8.8
   CDP-1,2-ditetradec-7-enoylglycerol + L-serine => CMP + H+ + phosphatidylserine (ditetradec-7-enoyl, n-C14:1)  (cytosol)
   Genes: 411490.6.peg.2533

92. Phosphatidylserine decarboxylase (n-C14:1) (PSD141), EC 4.1.1.65
   H+ + phosphatidylserine (ditetradec-7-enoyl, n-C14:1) => CO2 + phosphatidylethanolamine (ditetradec-7-enoyl, n-C14:1)  (cytosol)
   Genes: 411490.6.peg.2532

93. Lysophospholipase L1 (2-acylglycerophosphotidate, n-C14:1) (LPLIPAL1A141), EC 3.1.1.5
   1-tetradec-7-enoyl-sn-glycerol 3-phosphate + H2O => Glycerol 3-phosphate + H+ + tetradecenoate (n-C14:1)  (cytosol)
   Genes: 411490.6.peg.226 or 411490.6.peg.621

94. glycerol-3-phosphate acyltransferase (C16:0) (G3PAT160), EC 2.3.1.15
   Glycerol 3-phosphate + Palmitoyl-ACP (n-C16:0ACP) => 1-hexadecanoyl-sn-glycerol 3-phosphate + acyl carrier protein  (cytosol)
   Genes: 411490.6.peg.1886 and 411490.6.peg.424

95. 1-hexadecanoyl-sn-glycerol 3-phosphate O-acyltransferase (n-C16:0) (AGPAT160), EC 2.3.1.51
   1-hexadecanoyl-sn-glycerol 3-phosphate + Palmitoyl-ACP (n-C16:0ACP) => acyl carrier protein + 1,2-dihexadecanoyl-sn-glycerol 3-phosphate  (cytosol)
   Genes: 411490.6.peg.2896 or 411490.6.peg.3108

96. Lysophospholipase L1 (2-acylglycerophosphotidate, n-C16:0) (LPLIPAL1A160), EC 3.1.1.5
   1-hexadecanoyl-sn-glycerol 3-phosphate + H2O => Glycerol 3-phosphate + H+ + Hexadecanoate (n-C16:0)  (cytosol)
   Genes: 411490.6.peg.226 or 411490.6.peg.621

97. glycerol-3-phosphate acyltransferase (C16:1) (G3PAT161), EC 2.3.1.15
   Glycerol 3-phosphate + cis-hexadec-9-enoyl-[acyl-carrier protein] (n-C16:1) => 1-hexadec-9-enoyl-sn-glycerol 3-phosphate + acyl carrier protein  (cytosol)
   Genes: 411490.6.peg.1886 and 411490.6.peg.424

98. 1-hexadec-7-enoyl-sn-glycerol 3-phosphate O-acyltransferase (n-C16:1) (AGPAT161), EC 2.3.1.51
   1-hexadec-9-enoyl-sn-glycerol 3-phosphate + cis-hexadec-9-enoyl-[acyl-carrier protein] (n-C16:1) => acyl carrier protein + 1,2-dihexadec-9-enoyl-sn-glycerol 3-phosphate  (cytosol)
   Genes: 411490.6.peg.2896 or 411490.6.peg.3108

99. CDP-diacylglycerol synthetase (n-C16:1) (DASYN161), EC 2.7.7.41
   CTP + H+ + 1,2-dihexadec-9-enoyl-sn-glycerol 3-phosphate => CDP-1,2-dihexadec-9-enoylglycerol + Diphosphate  (cytosol)
   Genes: 411490.6.peg.1494

100. Phosphatidylglycerol synthase (n-C16:1) (PGSA161), EC 2.7.8.5
   CDP-1,2-dihexadec-9-enoylglycerol + Glycerol 3-phosphate => CMP + H+ + Phosphatidylglycerophosphate (dihexadec-9-enoyl, n-C16:1)  (cytosol)
   Genes: 411490.6.peg.1448 or 411490.6.peg.3359

101. Phosphatidylserine syntase (n-C16:1) (PSSA161), EC 2.7.8.8
   CDP-1,2-dihexadec-9-enoylglycerol + L-serine => CMP + H+ + phosphatidylserine (dihexadec-9-enoyl, n-C16:1)  (cytosol)
   Genes: 411490.6.peg.2533

102. Phosphatidylserine decarboxylase (n-C16:1) (PSD161), EC 4.1.1.65
   H+ + phosphatidylserine (dihexadec-9-enoyl, n-C16:1) => CO2 + phosphatidylethanolamine (dihexadec-9enoyl, n-C16:1)  (cytosol)
   Genes: 411490.6.peg.2532

103. Lysophospholipase L1 (2-acylglycerophosphotidate, n-C16:1) (LPLIPAL1A161), EC 3.1.1.5
   1-hexadec-9-enoyl-sn-glycerol 3-phosphate + H2O => Glycerol 3-phosphate + H+ + Hexadecenoate (n-C16:1)  (cytosol)
   Genes: 411490.6.peg.226 or 411490.6.peg.621

104. glycerol-3-phosphate acyltransferase (C18:0) (G3PAT180), EC 2.3.1.15
   Glycerol 3-phosphate + Octadecanoyl-ACP (n-C18:0ACP) => 1-octadecanoyl-sn-glycerol 3-phosphate + acyl carrier protein  (cytosol)
   Genes: 411490.6.peg.1886 and 411490.6.peg.424

105. 1-octadecanoyl-sn-glycerol 3-phosphate O-acyltransferase (n-C18:0) (AGPAT180), EC 2.3.1.51
   1-octadecanoyl-sn-glycerol 3-phosphate + Octadecanoyl-ACP (n-C18:0ACP) => acyl carrier protein + 1,2-dioctadecanoyl-sn-glycerol 3-phosphate  (cytosol)
   Genes: 411490.6.peg.2896 or 411490.6.peg.3108

106. Lysophospholipase L1 (2-acylglycerophosphotidate, n-C18:0) (LPLIPAL1A180), EC 3.1.1.5
   1-octadecanoyl-sn-glycerol 3-phosphate + H2O => Glycerol 3-phosphate + H+ + octadecanoate (n-C18:0)  (cytosol)
   Genes: 411490.6.peg.226 or 411490.6.peg.621

107. glycerol-3-phosphate acyltransferase (C18:1) (G3PAT181), EC 2.3.1.15
   Glycerol 3-phosphate + cis-octadec-11-enoyl-[acyl-carrier protein] (n-C18:1) => 1-octadec-11-enoyl-sn-glycerol 3-phosphate + acyl carrier protein  (cytosol)
   Genes: 411490.6.peg.1886 and 411490.6.peg.424

108. 1-octadec-7-enoyl-sn-glycerol 3-phosphate O-acyltransferase (n-C18:1) (AGPAT181), EC 2.3.1.51
   1-octadec-11-enoyl-sn-glycerol 3-phosphate + cis-octadec-11-enoyl-[acyl-carrier protein] (n-C18:1) => acyl carrier protein + 1,2-dioctadec-11-enoyl-sn-glycerol 3-phosphate  (cytosol)
   Genes: 411490.6.peg.2896 or 411490.6.peg.3108

109. CDP-diacylglycerol synthetase (n-C18:1) (DASYN181), EC 2.7.7.41
   CTP + H+ + 1,2-dioctadec-11-enoyl-sn-glycerol 3-phosphate => CDP-1,2-dioctadec-11-enoylglycerol + Diphosphate  (cytosol)
   Genes: 411490.6.peg.1494

110. Phosphatidylglycerol synthase (n-C18:1) (PGSA181), EC 2.7.8.5
   CDP-1,2-dioctadec-11-enoylglycerol + Glycerol 3-phosphate => CMP + H+ + Phosphatidylglycerophosphate (dioctadec-11-enoyl, n-C18:1)  (cytosol)
   Genes: 411490.6.peg.1448 or 411490.6.peg.3359

111. Phosphatidylserine syntase (n-C18:1) (PSSA181), EC 2.7.8.8
   CDP-1,2-dioctadec-11-enoylglycerol + L-serine => CMP + H+ + phosphatidylserine (dioctadec-11-enoyl, n-C18:1)  (cytosol)
   Genes: 411490.6.peg.2533

112. Phosphatidylserine decarboxylase (n-C18:1) (PSD181), EC 4.1.1.65
   H+ + phosphatidylserine (dioctadec-11-enoyl, n-C18:1) => CO2 + phosphatidylethanolamine (dioctadec-11-enoyl, n-C18:1)  (cytosol)
   Genes: 411490.6.peg.2532

113. Lysophospholipase L1 (2-acylglycerophosphotidate, n-C18:1) (LPLIPAL1A181), EC 3.1.1.5
   1-octadec-11-enoyl-sn-glycerol 3-phosphate + H2O => Glycerol 3-phosphate + H+ + octadecenoate (n-C18:1)  (cytosol)
   Genes: 411490.6.peg.226 or 411490.6.peg.621

114. glycerol-3-phosphate cytidylyltransferase (G3PCT), EC 2.7.7.39
   CTP + Glycerol 3-phosphate + H+ => CDPglycerol + Diphosphate  (cytosol)
   Genes: 411490.6.peg.280 or 411490.6.peg.290

115. glycerol-3-phosphate dehydrogenase (NADP) (G3PD2), EC 1.1.1.94
   Glycerol 3-phosphate + NADP+ => Dihydroxyacetone phosphate + H+ + NADPH  (cytosol)
   Genes: 411490.6.peg.1885 or 411490.6.peg.79

116. Glycerophosphodiester Phosphodiesterase (Glycerophosphocholine) (GPDDA1), EC 3.1.4.2, 3.1.4.46
   sn-Glycero-3-phosphocholine + H2O => Choline + Glycerol 3-phosphate + H+  (cytosol)
   Genes: 411490.6.peg.1980 or 411490.6.peg.304

117. Lysophospholipase L1 (2-acylglycerophosphoethanolamine, n-C12:0) (LPLIPAL1E120), EC 3.1.1.5
   1-Acyl-sn-glycero-3-phosphoethanolamine (n-C12:0) + H2O => laurate + sn-Glycero-3-phosphoethanolamine + H+  (cytosol)
   Genes: 411490.6.peg.226 or 411490.6.peg.621

118. Glycerophosphodiester phosphodiesterase (Glycerophosphoethanolamine) (GPDDA2), EC 3.1.4.46
   sn-Glycero-3-phosphoethanolamine + H2O => Ethanolamine + Glycerol 3-phosphate + H+  (cytosol)
   Genes: 411490.6.peg.1980 or 411490.6.peg.304

119. Lysophospholipase L1 (2-acylglycerophosphoethanolamine, n-C14:0) (LPLIPAL1E140), EC 3.1.1.5
   1-Acyl-sn-glycero-3-phosphoethanolamine (n-C14:0) + H2O => sn-Glycero-3-phosphoethanolamine + H+ + tetradecanoate (n-C14:0)  (cytosol)
   Genes: 411490.6.peg.226 or 411490.6.peg.621

120. Lysophospholipase L1 (2-acylglycerophosphoethanolamine, n-C14:1) (LPLIPAL1E141), EC 3.1.1.5
   1-Acyl-sn-glycero-3-phosphoethanolamine (n-C14:1) + H2O => sn-Glycero-3-phosphoethanolamine + H+ + tetradecenoate (n-C14:1)  (cytosol)
   Genes: 411490.6.peg.226 or 411490.6.peg.621

121. Lysophospholipase L1 (2-acylglycerophosphoethanolamine, n-C16:0) (LPLIPAL1E160), EC 3.1.1.5
   1-Acyl-sn-glycero-3-phosphoethanolamine (n-C16:0) + H2O => sn-Glycero-3-phosphoethanolamine + H+ + Hexadecanoate (n-C16:0)  (cytosol)
   Genes: 411490.6.peg.226 or 411490.6.peg.621

122. Lysophospholipase L1 (2-acylglycerophosphoethanolamine, n-C16:1) (LPLIPAL1E161), EC 3.1.1.5
   1-Acyl-sn-glycero-3-phosphoethanolamine (n-C16:1) + H2O => sn-Glycero-3-phosphoethanolamine + H+ + Hexadecenoate (n-C16:1)  (cytosol)
   Genes: 411490.6.peg.226 or 411490.6.peg.621

123. Lysophospholipase L1 (2-acylglycerophosphoethanolamine, n-C18:0) (LPLIPAL1E180), EC 3.1.1.5
   1-Acyl-sn-glycero-3-phosphoethanolamine (n-C18:0) + H2O => sn-Glycero-3-phosphoethanolamine + H+ + octadecanoate (n-C18:0)  (cytosol)
   Genes: 411490.6.peg.226 or 411490.6.peg.621

124. Lysophospholipase L1 (2-acylglycerophosphoethanolamine, n-C18:1) (LPLIPAL1E181), EC 3.1.1.5
   1-Acyl-sn-glycero-3-phosphoethanolamine (n-C18:1) + H2O => sn-Glycero-3-phosphoethanolamine + H+ + octadecenoate (n-C18:1)  (cytosol)
   Genes: 411490.6.peg.226 or 411490.6.peg.621

125. Lysophospholipase L1 (2-acylglycerophosphoglycerol, n-C12:0) (LPLIPAL1G120), EC 3.1.1.5
   1-Acyl-sn-glycero-3-phosphoglycerol (n-C12:0) + H2O => laurate + Glycerophosphoglycerol + H+  (cytosol)
   Genes: 411490.6.peg.226 or 411490.6.peg.621

126. Glycerophosphodiester phosphodiesterase (Glycerophosphoglycerol) (GPDDA4), EC 3.1.4.46
   Glycerophosphoglycerol + H2O => Glycerol 3-phosphate + Glycerol + H+  (cytosol)
   Genes: 411490.6.peg.1980 or 411490.6.peg.304

127. Lysophospholipase L1 (2-acylglycerophosphoglycerol, n-C14:0) (LPLIPAL1G140), EC 3.1.1.5
   1-Acyl-sn-glycero-3-phosphoglycerol (n-C14:0) + H2O => Glycerophosphoglycerol + H+ + tetradecanoate (n-C14:0)  (cytosol)
   Genes: 411490.6.peg.226 or 411490.6.peg.621

128. Lysophospholipase L1 (2-acylglycerophosphoglycerol, n-C14:1) (LPLIPAL1G141), EC 3.1.1.5
   1-Acyl-sn-glycero-3-phosphoglycerol (n-C14:1) + H2O => Glycerophosphoglycerol + H+ + tetradecenoate (n-C14:1)  (cytosol)
   Genes: 411490.6.peg.226 or 411490.6.peg.621

129. Lysophospholipase L1 (2-acylglycerophosphoglycerol, n-C16:0) (LPLIPAL1G160), EC 3.1.1.5
   1-Acyl-sn-glycero-3-phosphoglycerol (n-C16:0) + H2O => Glycerophosphoglycerol + H+ + Hexadecanoate (n-C16:0)  (cytosol)
   Genes: 411490.6.peg.226 or 411490.6.peg.621

130. Lysophospholipase L1 (2-acylglycerophosphoglycerol, n-C16:1) (LPLIPAL1G161), EC 3.1.1.5
   1-Acyl-sn-glycero-3-phosphoglycerol (n-C16:1) + H2O => Glycerophosphoglycerol + H+ + Hexadecenoate (n-C16:1)  (cytosol)
   Genes: 411490.6.peg.226 or 411490.6.peg.621

131. Lysophospholipase L1 (2-acylglycerophosphoglycerol, n-C18:0) (LPLIPAL1G180), EC 3.1.1.5
   1-Acyl-sn-glycero-3-phosphoglycerol (n-C18:0) + H2O => Glycerophosphoglycerol + H+ + octadecanoate (n-C18:0)  (cytosol)
   Genes: 411490.6.peg.226 or 411490.6.peg.621

132. Lysophospholipase L1 (2-acylglycerophosphoglycerol, n-C18:1) (LPLIPAL1G181), EC 3.1.1.5
   1-Acyl-sn-glycero-3-phosphoglycerol (n-C18:1) + H2O => Glycerophosphoglycerol + H+ + octadecenoate (n-C18:1)  (cytosol)
   Genes: 411490.6.peg.226 or 411490.6.peg.621

133. Lysophospholipase L2 (2-acylglycerophosphotidate, n-C12:0) (LPLIPAL2A120), EC 3.1.1.5
   2-dodecanoyl-sn-glycerol 3-phosphate + H2O => laurate + Glycerol 3-phosphate + 2 H+  (cytosol)
   Genes: 411490.6.peg.226 or 411490.6.peg.621

134. Lysophospholipase L2 (2-acylglycerophosphotidate, n-C14:0) (LPLIPAL2A140), EC 3.1.1.5
   2-tetradecanoyl-sn-glycerol 3-phosphate + H2O => Glycerol 3-phosphate + 2 H+ + tetradecanoate (n-C14:0)  (cytosol)
   Genes: 411490.6.peg.226 or 411490.6.peg.621

135. Lysophospholipase L2 (2-acylglycerophosphotidate, n-C14:1) (LPLIPAL2A141), EC 3.1.1.5
   2-tetradec-7-enoyl-sn-glycerol 3-phosphate + H2O => Glycerol 3-phosphate + 2 H+ + tetradecenoate (n-C14:1)  (cytosol)
   Genes: 411490.6.peg.226 or 411490.6.peg.621

136. Lysophospholipase L2 (2-acylglycerophosphotidate, n-C16:0) (LPLIPAL2A160), EC 3.1.1.5
   2-hexadecanoyl-sn-glycerol 3-phosphate + H2O => Glycerol 3-phosphate + 2 H+ + Hexadecanoate (n-C16:0)  (cytosol)
   Genes: 411490.6.peg.226 or 411490.6.peg.621

137. Lysophospholipase L2 (2-acylglycerophosphotidate, n-C16:1) (LPLIPAL2A161), EC 3.1.1.5
   2-hexadec-9-enoyl-sn-glycerol 3-phosphate + H2O => Glycerol 3-phosphate + 2 H+ + Hexadecenoate (n-C16:1)  (cytosol)
   Genes: 411490.6.peg.226 or 411490.6.peg.621

138. Lysophospholipase L2 (2-acylglycerophosphotidate, n-C18:0) (LPLIPAL2A180), EC 3.1.1.5
   2-octadecanoyl-sn-glycerol 3-phosphate + H2O => Glycerol 3-phosphate + 2 H+ + octadecanoate (n-C18:0)  (cytosol)
   Genes: 411490.6.peg.226 or 411490.6.peg.621

139. Lysophospholipase L2 (2-acylglycerophosphotidate, n-C18:1) (LPLIPAL2A181), EC 3.1.1.5
   2-octadec-11-enoyl-sn-glycerol 3-phosphate + H2O => Glycerol 3-phosphate + 2 H+ + octadecenoate (n-C18:1)  (cytosol)
   Genes: 411490.6.peg.226 or 411490.6.peg.621

140. Lysophospholipase L2 (2-acylglycerophosphoethanolamine, n-C12:0) (LPLIPAL2E120), EC 3.1.1.5
   2-Acyl-sn-glycero-3-phosphoethanolamine (n-C12:0) + H2O => laurate + sn-Glycero-3-phosphoethanolamine + H+  (cytosol)
   Genes: 411490.6.peg.226 or 411490.6.peg.621

141. Lysophospholipase L2 (2-acylglycerophosphoethanolamine, n-C14:0) (LPLIPAL2E140), EC 3.1.1.5
   2-Acyl-sn-glycero-3-phosphoethanolamine (n-C14:0) + H2O => sn-Glycero-3-phosphoethanolamine + H+ + tetradecanoate (n-C14:0)  (cytosol)
   Genes: 411490.6.peg.226 or 411490.6.peg.621

142. Lysophospholipase L2 (2-acylglycerophosphoethanolamine, n-C14:1) (LPLIPAL2E141), EC 3.1.1.5
   2-Acyl-sn-glycero-3-phosphoethanolamine (n-C14:1) + H2O => sn-Glycero-3-phosphoethanolamine + H+ + tetradecenoate (n-C14:1)  (cytosol)
   Genes: 411490.6.peg.226 or 411490.6.peg.621

143. Lysophospholipase L2 (2-acylglycerophosphoethanolamine, n-C16:0) (LPLIPAL2E160), EC 3.1.1.5
   2-Acyl-sn-glycero-3-phosphoethanolamine (n-C16:0) + H2O => sn-Glycero-3-phosphoethanolamine + H+ + Hexadecanoate (n-C16:0)  (cytosol)
   Genes: 411490.6.peg.226 or 411490.6.peg.621

144. Lysophospholipase L2 (2-acylglycerophosphoethanolamine, n-C16:1) (LPLIPAL2E161), EC 3.1.1.5
   2-Acyl-sn-glycero-3-phosphoethanolamine (n-C16:1) + H2O => sn-Glycero-3-phosphoethanolamine + H+ + Hexadecenoate (n-C16:1)  (cytosol)
   Genes: 411490.6.peg.226 or 411490.6.peg.621

145. Lysophospholipase L2 (2-acylglycerophosphoethanolamine, n-C18:0) (LPLIPAL2E180), EC 3.1.1.5
   2-Acyl-sn-glycero-3-phosphoethanolamine (n-C18:0) + H2O => sn-Glycero-3-phosphoethanolamine + H+ + octadecanoate (n-C18:0)  (cytosol)
   Genes: 411490.6.peg.226 or 411490.6.peg.621

146. Lysophospholipase L2 (2-acylglycerophosphoethanolamine, n-C18:1) (LPLIPAL2E181), EC 3.1.1.5
   2-Acyl-sn-glycero-3-phosphoethanolamine (n-C18:1) + H2O => sn-Glycero-3-phosphoethanolamine + H+ + octadecenoate (n-C18:1)  (cytosol)
   Genes: 411490.6.peg.226 or 411490.6.peg.621

147. Lysophospholipase L2 (2-acylglycerophosphoglycerol, n-C12:0) (LPLIPAL2G120), EC 3.1.1.5
   2-Acyl-sn-glycero-3-phosphoglycerol (n-C12:0) + H2O => laurate + Glycerophosphoglycerol + H+  (cytosol)
   Genes: 411490.6.peg.226 or 411490.6.peg.621

148. Lysophospholipase L2 (2-acylglycerophosphoglycerol, n-C14:0) (LPLIPAL2G140), EC 3.1.1.5
   2-Acyl-sn-glycero-3-phosphoglycerol (n-C14:0) + H2O => Glycerophosphoglycerol + H+ + tetradecanoate (n-C14:0)  (cytosol)
   Genes: 411490.6.peg.226 or 411490.6.peg.621

149. Lysophospholipase L2 (2-acylglycerophosphoglycerol, n-C14:1) (LPLIPAL2G141), EC 3.1.1.5
   2-Acyl-sn-glycero-3-phosphoglycerol (n-C14:1) + H2O => Glycerophosphoglycerol + H+ + tetradecenoate (n-C14:1)  (cytosol)
   Genes: 411490.6.peg.226 or 411490.6.peg.621

150. Lysophospholipase L2 (2-acylglycerophosphoglycerol, n-C16:0) (LPLIPAL2G160), EC 3.1.1.5
   2-Acyl-sn-glycero-3-phosphoglycerol (n-C16:0) + H2O => Glycerophosphoglycerol + H+ + Hexadecanoate (n-C16:0)  (cytosol)
   Genes: 411490.6.peg.226 or 411490.6.peg.621

151. Lysophospholipase L2 (2-acylglycerophosphoglycerol, n-C16:1) (LPLIPAL2G161), EC 3.1.1.5
   2-Acyl-sn-glycero-3-phosphoglycerol (n-C16:1) + H2O => Glycerophosphoglycerol + H+ + Hexadecenoate (n-C16:1)  (cytosol)
   Genes: 411490.6.peg.226 or 411490.6.peg.621

152. Lysophospholipase L2 (2-acylglycerophosphoglycerol, n-C18:0) (LPLIPAL2G180), EC 3.1.1.5
   2-Acyl-sn-glycero-3-phosphoglycerol (n-C18:0) + H2O => Glycerophosphoglycerol + H+ + octadecanoate (n-C18:0)  (cytosol)
   Genes: 411490.6.peg.226 or 411490.6.peg.621

153. Lysophospholipase L2 (2-acylglycerophosphoglycerol, n-C18:1) (LPLIPAL2G181), EC 3.1.1.5
   2-Acyl-sn-glycero-3-phosphoglycerol (n-C18:1) + H2O => Glycerophosphoglycerol + H+ + octadecenoate (n-C18:1)  (cytosol)
   Genes: 411490.6.peg.226 or 411490.6.peg.621